A KEGG organism pathway
Organism: Flagellatimonas centrodinii (Prokaryotes > Bacteria > other Gammaproteobacteria > Flagellatimonas)
The steps and any description are KEGG's general ones. This genome's genes are matched to them by orthology.

Reaction sequence 1
Step 1: ADP => dADP. dADP + Thioredoxin disulfide + H2O <=> Thioredoxin + ADP (R02017, EC 1.17.4.1). Catalysed by ribonucleoside-diphosphate reductase alpha chain: JN531_004625; ribonucleoside-diphosphate reductase beta chain: JN531_004620, JN531_016605.
Step 2: dADP <=> dATP. ATP + dADP <=> ADP + dATP (R01137, EC 2.7.4.6). Catalysed by nucleoside-diphosphate kinase: ndk (JN531_000975).
Step 3: New starting compound: GDP => dGDP. dGDP + Thioredoxin disulfide + H2O <=> GDP + Thioredoxin (R02019, EC 1.17.4.1). Catalysed by ribonucleoside-diphosphate reductase alpha chain: JN531_004625; ribonucleoside-diphosphate reductase beta chain: JN531_004620, JN531_016605.
Step 4: dGDP <=> dGTP. ATP + dGDP <=> ADP + dGTP (R01857, EC 2.7.4.6). Catalysed by nucleoside-diphosphate kinase: ndk.
Step 5: New starting compound: CDP => dCDP. dCDP + Thioredoxin disulfide + H2O <=> Thioredoxin + CDP (R02024, EC 1.17.4.1). Catalysed by ribonucleoside-diphosphate reductase alpha chain: JN531_004625; ribonucleoside-diphosphate reductase beta chain: JN531_004620, JN531_016605.
Step 6: dCDP <=> dCTP. ATP + dCDP <=> ADP + dCTP (R02326, EC 2.7.4.6). Catalysed by nucleoside-diphosphate kinase: ndk.
Step 7: New starting compound: UDP <=> dUDP. dUDP + Thioredoxin disulfide + H2O <=> Thioredoxin + UDP (R02018, EC 1.17.4.1). Catalysed by ribonucleoside-diphosphate reductase alpha chain: JN531_004625; ribonucleoside-diphosphate reductase beta chain: JN531_004620, JN531_016605.
Step 8: dUDP <=> dUTP. ATP + dUDP <=> ADP + dUTP (R02331, EC 2.7.4.6). Catalysed by nucleoside-diphosphate kinase: ndk.

Reaction sequence 2
Step 1: UDP <=> dUDP. Reaction R02018 (JN531_004625, JN531_004620, JN531_016605), as in step 7 of reaction sequence 1.
Step 2: dUDP <=> dUTP. Reaction R02331 (ndk), as in step 8 of reaction sequence 1.
Step 3: dUTP => dUMP. dUTP + H2O <=> dUMP + Diphosphate (R02100, EC 3.6.1.23). Catalysed by dUTP diphosphatase: dut (JN531_005210).
Step 4: dUMP => dTMP. dUMP + 5,10-Methylenetetrahydrofolate <=> Dihydrofolate + dTMP (R02101, EC 2.1.1.45). Catalysed by thymidylate synthase: JN531_010110, thyA (JN531_017125).
Step 5: dTMP => dTDP. ATP + dTMP <=> ADP + dTDP (R02094, EC 2.7.4.9). Catalysed by dTMP kinase: tmk (JN531_014280).
Step 6: dTDP <=> dTTP. ATP + dTDP <=> ADP + dTTP (R02093, EC 2.7.4.6). Catalysed by nucleoside-diphosphate kinase: ndk.

Reaction sequence 3
Step 1: IMP => Xanthosine 5'-phosphate. IMP + NAD+ + H2O <=> Xanthosine 5'-phosphate + NADH + H+ (R01130, EC 1.1.1.205). Catalysed by IMP dehydrogenase: guaB (JN531_000170).
Step 2: Xanthosine 5'-phosphate => GMP. ATP + Xanthosine 5'-phosphate + Ammonia <=> AMP + Diphosphate + GMP (R01230, EC 6.3.5.2). Catalysed by GMP synthase (glutamine-hydrolysing): guaA (JN531_000175), JN531_000775. Alternatively: ATP + Xanthosine 5'-phosphate + L-Glutamine + H2O <=> AMP + Diphosphate + GMP + L-Glutamate (R01231, EC 6.3.5.2). Catalysed by GMP synthase (glutamine-hydrolysing): guaA, JN531_000775.
Step 3: GMP <=> GDP. ATP + GMP <=> ADP + GDP (R00332, EC 2.7.4.8). Catalysed by guanylate kinase: gmk (JN531_009805).
Step 4: GDP <=> GTP. ATP + GDP <=> ADP + GTP (R00330, EC 2.7.4.6). Catalysed by nucleoside-diphosphate kinase: ndk.

Reaction sequence 4
Step 1: UMP <=> UDP. ATP + UMP <=> ADP + UDP (R00158, EC 2.7.4.22). Catalysed by uridylate kinase: pyrH (JN531_013535).
Step 2: UDP <=> UTP. ATP + UDP <=> ADP + UTP (R00156, EC 2.7.4.6). Catalysed by nucleoside-diphosphate kinase: ndk.
Step 3: UTP => CTP. ATP + UTP + Ammonia <=> ADP + Orthophosphate + CTP (R00571, EC 6.3.4.2). Catalysed by CTP synthase: JN531_013620. Alternatively: ATP + UTP + L-Glutamine + H2O <=> ADP + Orthophosphate + CTP + L-Glutamate (R00573, EC 6.3.4.2). Catalysed by CTP synthase: JN531_013620.
Step 4: CTP <=> CDP. ATP + CDP <=> ADP + CTP (R00570, EC 2.7.4.6). Catalysed by nucleoside-diphosphate kinase: ndk.

Reaction sequence 5
Step 1: IMP => N6-(1,2-Dicarboxyethyl)-AMP. GTP + IMP + L-Aspartate <=> GDP + Orthophosphate + N6-(1,2-Dicarboxyethyl)-AMP (R01135, EC 6.3.4.4). Catalysed by adenylosuccinate synthase: JN531_011605.
Step 2: N6-(1,2-Dicarboxyethyl)-AMP => AMP. N6-(1,2-Dicarboxyethyl)-AMP <=> Fumarate + AMP (R01083, EC 4.3.2.2). Catalysed by adenylosuccinate lyase: purB (JN531_014345).
Step 3: AMP <=> ADP. ATP + AMP <=> 2 ADP (R00127, EC 2.7.4.3). Catalysed by adenylate kinase: JN531_002635.
Step 4: ADP <=> ATP. ATP + NDP <=> ADP + Nucleoside triphosphate (R00331, EC 2.7.4.6). Catalysed by nucleoside-diphosphate kinase: ndk.

Reaction sequence 6 (genes listed for only part of it)
Step 1: AMP => IMP. Reaction R00181. No gene is listed for this step.
Step 2: IMP => Inosine. IMP + H2O <=> Inosine + Orthophosphate (R01126, EC 3.1.3.5, 3.1.3.-). Catalysed by 5'-nucleotidase: JN531_013495; 5'/3'-nucleotidase: surE (JN531_013665); GMP/IMP 5'-nucleotidase: yrfG (JN531_008875).
Step 3: From the substrate of step 1: AMP => Adenosine. AMP + H2O <=> Adenosine + Orthophosphate (R00183, EC 3.1.3.5). Catalysed by 5'-nucleotidase: JN531_013495; 5'/3'-nucleotidase: surE.
Step 4: Adenosine => Inosine. Adenosine + H2O <=> Inosine + Ammonia (R01560, EC 3.5.4.4). Catalysed by purine-nucleoside/S-methyl-5'-thioadenosine phosphorylase / adenosine deaminase: pgeF (JN531_009380).
Step 5: Inosine <=> Hypoxanthine. Inosine + Orthophosphate <=> Hypoxanthine + alpha-D-Ribose 1-phosphate (R01863, EC 2.4.2.1). Catalysed by purine-nucleoside/S-methyl-5'-thioadenosine phosphorylase / adenosine deaminase: pgeF; purine/pyrimidine-nucleoside phosphorylase: JN531_015050.
Step 6: Hypoxanthine => Xanthine. Reaction R01768 or R01769. No gene is listed for this step.
Step 7: Xanthine => Urate. Reaction R02103 or R02107. No gene is listed for this step.

Reaction sequence 7 (genes listed for only part of it)
Step 1: GMP => Guanosine. GMP + H2O <=> Guanosine + Orthophosphate (R01227, EC 3.1.3.5, 3.1.3.-). Catalysed by 5'-nucleotidase: JN531_013495; 5'/3'-nucleotidase: surE; GMP/IMP 5'-nucleotidase: yrfG.
Step 2: Guanosine <=> Guanine. Guanosine + Orthophosphate <=> Guanine + alpha-D-Ribose 1-phosphate (R02147, EC 2.4.2.1). Catalysed by purine-nucleoside/S-methyl-5'-thioadenosine phosphorylase / adenosine deaminase: pgeF; purine/pyrimidine-nucleoside phosphorylase: JN531_015050.
Step 3: Guanine => Xanthine. Reaction R01676. No gene is listed for this step.
Step 4: Xanthine => Urate. Reaction R02103 or R02107. No gene is listed for this step.

Further reactions
Hypoxanthine => IMP. IMP + Diphosphate <=> Hypoxanthine + 5-Phospho-alpha-D-ribose 1-diphosphate (R01132, EC 2.4.2.8). Catalysed by hypoxanthine phosphoribosyltransferase: JN531_015855.
dGTP => Deoxyguanosine. dGTP + H2O <=> Deoxyguanosine + Triphosphate (R01856, EC 3.1.5.1). Catalysed by dGTPase: JN531_006065.
dGMP => Deoxyguanosine. dGMP + H2O <=> Deoxyguanosine + Orthophosphate (R01968, EC 3.1.3.5). Catalysed by 5'-nucleotidase: JN531_013495; 5'/3'-nucleotidase: surE.
Guanine => GMP. GMP + Diphosphate <=> Guanine + 5-Phospho-alpha-D-ribose 1-diphosphate (R01229, EC 2.4.2.8). Catalysed by hypoxanthine phosphoribosyltransferase: JN531_015855.
dGMP <=> dGDP. ATP + dGMP <=> ADP + dGDP (R02090, EC 2.7.4.8). Catalysed by guanylate kinase: gmk.
UMP => Uridine. UMP + H2O <=> Uridine + Orthophosphate (R00963, EC 3.1.3.5). Catalysed by 5'-nucleotidase: JN531_013495; 5'/3'-nucleotidase: surE.
Uridine <=> Uracil. Uridine + Orthophosphate <=> Uracil + alpha-D-Ribose 1-phosphate (R01876, EC 2.4.2.2). Catalysed by purine/pyrimidine-nucleoside phosphorylase: JN531_015050.
CMP => Cytidine. CMP + H2O <=> Cytidine + Orthophosphate (R00511, EC 3.1.3.5). Catalysed by 5'-nucleotidase: JN531_013495; 5'/3'-nucleotidase: surE.
CMP <=> CDP. ATP + CMP <=> ADP + CDP (R00512, EC 2.7.4.25). Catalysed by CMP/dCMP kinase: cmk (JN531_015255).
Cytidine <=> Cytosine. Cytidine + Orthophosphate <=> Cytosine + alpha-D-Ribose 1-phosphate (R02296, EC 2.4.2.2). Catalysed by purine/pyrimidine-nucleoside phosphorylase: JN531_015050.
dUMP => dUDP. ATP + dUMP <=> ADP + dUDP (R02098, EC 2.7.4.9). Catalysed by dTMP kinase: tmk.
dUMP => Deoxyuridine. dUMP + H2O <=> Deoxyuridine + Orthophosphate (R02102, EC 3.1.3.5). Catalysed by 5'-nucleotidase: JN531_013495; 5'/3'-nucleotidase: surE.
dCMP => Deoxycytidine. dCMP + H2O <=> Deoxycytidine + Orthophosphate (R01664, EC 3.1.3.5). Catalysed by 5'-nucleotidase: JN531_013495; 5'/3'-nucleotidase: surE.
dCMP <=> dCDP. ATP + dCMP <=> ADP + dCDP (R01665, EC 2.7.4.25). Catalysed by CMP/dCMP kinase: cmk.
dCTP => dUTP. dCTP + H2O <=> dUTP + Ammonia (R02325, EC 3.5.4.13). Catalysed by dCTP deaminase: dcd (JN531_001565).
dTMP => Thymidine. dTMP + H2O <=> Thymidine + Orthophosphate (R01569, EC 3.1.3.5). Catalysed by 5'-nucleotidase: JN531_013495; 5'/3'-nucleotidase: surE.
Thymidine <=> Thymine. Thymidine + Orthophosphate <=> Thymine + 2-Deoxy-D-ribose 1-phosphate (R01570, EC 2.4.2.2). Catalysed by purine/pyrimidine-nucleoside phosphorylase: JN531_015050.
dTTP => dTMP. dTTP + H2O <=> dTMP + Diphosphate (R11323, EC 3.6.1.-). Catalysed by nucleoside triphosphate pyrophosphatase: JN531_003585.
Adenosine <=> AMP. ATP + Adenosine <=> ADP + AMP (R00185, EC 2.7.1.20). Catalysed by adenosine kinase: JN531_010095.
Adenosine <=> Adenine. Adenosine + Orthophosphate <=> Adenine + alpha-D-Ribose 1-phosphate (R01561, EC 2.4.2.1). Catalysed by purine-nucleoside/S-methyl-5'-thioadenosine phosphorylase / adenosine deaminase: pgeF; purine/pyrimidine-nucleoside phosphorylase: JN531_015050.
Xanthine => Xanthosine 5'-phosphate. Xanthosine 5'-phosphate + Diphosphate <=> Xanthine + 5-Phospho-alpha-D-ribose 1-diphosphate (R02142, EC 2.4.2.8). Catalysed by hypoxanthine phosphoribosyltransferase: JN531_015855.
Xanthosine 5'-phosphate => Xanthosine. Xanthosine 5'-phosphate + H2O <=> Xanthosine + Orthophosphate (R02719, EC 3.1.3.5). Catalysed by 5'-nucleotidase: JN531_013495; 5'/3'-nucleotidase: surE.
Xanthosine <=> Xanthine. Xanthosine + Orthophosphate <=> Xanthine + alpha-D-Ribose 1-phosphate (R02297, EC 2.4.2.1). Catalysed by purine/pyrimidine-nucleoside phosphorylase: JN531_015050.
UTP => UMP. UTP + H2O <=> UMP + Diphosphate (R00662, EC 3.6.1.-). Catalysed by nucleoside triphosphate pyrophosphatase: JN531_003585.
CTP => CMP. CTP + H2O <=> CMP + Diphosphate (R00515, EC 3.6.1.-). Catalysed by nucleoside triphosphate pyrophosphatase: JN531_003585.
XTP => Xanthosine 5'-phosphate. XTP + H2O <=> Xanthosine 5'-phosphate + Diphosphate (R02720, EC 3.6.1.66). Catalysed by XTP/dITP diphosphohydrolase: rdgB (JN531_006425).
dIDP <=> dITP. ATP + dIDP <=> ADP + dITP (R03530, EC 2.7.4.6). Catalysed by nucleoside-diphosphate kinase: ndk.
dITP => 2'-Deoxyinosine 5'-phosphate. dITP + H2O <=> 2'-Deoxyinosine 5'-phosphate + Diphosphate (R03531, EC 3.6.1.66). Catalysed by XTP/dITP diphosphohydrolase: rdgB.
2'-Deoxyinosine 5'-phosphate => Deoxyinosine. 2'-Deoxyinosine 5'-phosphate + H2O <=> Deoxyinosine + Orthophosphate (R12958, EC 3.1.3.5). Catalysed by 5'-nucleotidase: JN531_013495; 5'/3'-nucleotidase: surE.
IDP <=> ITP. ATP + IDP <=> ADP + ITP (R00722, EC 2.7.4.6). Catalysed by nucleoside-diphosphate kinase: ndk.
dAMP <=> dADP. ATP + dAMP <=> ADP + dADP (R01547, EC 2.7.4.3). Catalysed by adenylate kinase: JN531_002635.
dAMP => Deoxyadenosine. dAMP + H2O <=> Deoxyadenosine + Orthophosphate (R02088, EC 3.1.3.5). Catalysed by 5'-nucleotidase: JN531_013495; 5'/3'-nucleotidase: surE.

The pathway described above: Nucleotide metabolism - Flagellatimonas centrodinii
KEGG pathway fce01232
Class: Pathway map

Modules complete in this genome
Adenine ribonucleotide biosynthesis, IMP => ADP,ATP (M00049)
Guanine ribonucleotide biosynthesis, IMP => GDP,GTP (M00050)
Pyrimidine ribonucleotide biosynthesis, UMP => UDP/UTP,CDP/CTP (M00052)
Deoxyribonucleotide biosynthesis, ADP/GDP/CDP/UDP => dATP/dGTP/dCTP/dUTP (M00053)
Pyrimidine deoxyribonucleotide biosynthesis, UDP => dTTP (M00938)
